Model Exported from COBRA Toolbox (emilpaulitz/PCM): MetaCyc:L-leucine biosynthesis
Organism: an organism or community that the file does not name
6 reactions and 8 genes.

1. L-Leucine:2-oxoglutarate aminotransferase (R01090), EC 2.6.1.42
   alpha-Ketoglutarate, 2-Oxoglutarate + L-Leucine <-> Glutamate + 4-Methyl-2-oxopentanoate  (chloroplast)
   Genes: ATBla_1_3G45410

2. acetyl-CoA:3-methyl-2-oxobutanoate C-acetyltransferase (thioester-hydrolysing, carboxymethyl-forming); (R01213), EC 2.3.3.13
   H2O, water + [FA0705] CoA 2:0 [Acetyl coenzyme A] + 3-Methyl-2-oxobutanoate -> CoA + H+, proton + alpha-Isopropylmalate  (chloroplast)
   Genes: ATBla_1_1G27140 or ATBla_1_1G66170 or ATBla_1_5G29850 or ATBla_1_5G29860

3. 2-Isopropylmalate hydro-lyase (R03968), EC 4.2.1.33
   2 H+, proton + alpha-Isopropylmalate <-> H2O, water + 2-Isopropylmaleate  (chloroplast)
   Genes: ATBla_1_2G42310 and ATBla_1_4G20130

4. 3-Isopropylmalate hydro-lyase (R04001), EC 4.2.1.33
   2 H+, proton + (2R,3S)-3-Isopropylmalate <-> H2O, water + 2-Isopropylmaleate  (chloroplast)
   Genes: ATBla_1_2G42310 and ATBla_1_4G20130

5. (2R,3S)-3-isopropylmalate:NAD+ oxidoreductase (R04426), EC 1.1.1.85
   NAD+ + H+, proton + (2R,3S)-3-Isopropylmalate -> NADH + (2S)-2-Isopropyl-3-oxosuccinate  (chloroplast)
   Genes: ATBla_1_1G72370

6. 2-Oxo-4-methyl-3-carboxypentanoate decarboxylation (R01652), EC 1.1.1.85
   (2S)-2-Isopropyl-3-oxosuccinate -> CO2, carbon dioxide + H+, proton + 4-Methyl-2-oxopentanoate  (chloroplast)
   Genes: ATBla_1_1G72370

Genes: ATBla_1_3G45410, ATBla_1_1G27140, ATBla_1_1G66170, ATBla_1_5G29850, ATBla_1_5G29860, ATBla_1_1G72370, ATBla_1_2G42310, ATBla_1_4G20130